# Glutathione metabolism - Acinetobacter baumannii D1279779
KEGG pathway abad00480
Organism: Acinetobacter baumannii D1279779 (Prokaryotes > Bacteria > other Gammaproteobacteria > Acinetobacter)
Derived from the reference map by orthology, which does not show that the pathway is active here.
Class: Metabolism > Metabolism of other amino acids

## Glutathione biosynthesis, glutamate => glutathione (module M00118, complete in this genome)
Step 1: L-Glutamate => gamma-L-Glutamyl-L-cysteine. ATP + L-Glutamate + L-Cysteine <=> ADP + Orthophosphate + gamma-L-Glutamyl-L-cysteine (R00894, EC 6.3.2.2). Catalysed by glutamate---cysteine ligase: gshA (ABD1_32690).
Step 2: gamma-L-Glutamyl-L-cysteine => Glutathione. ATP + gamma-L-Glutamyl-L-cysteine + Glycine <=> ADP + Orthophosphate + Glutathione (R00497, EC 6.3.2.3). Catalysed by glutathione synthase: gshB (ABD1_32330).

## Further reactions
  5-Oxoproline => L-Glutamate. ATP + 5-Oxoproline + 2 H2O <=> ADP + Orthophosphate + L-Glutamate (R00251, EC 3.5.2.9). Catalysed by 5-oxoprolinase (ATP-hydrolysing) subunit A: ABD1_12920.
  Glutathione => Glutathione disulfide. Hydrogen peroxide + 2 Glutathione <=> Glutathione disulfide + 2 H2O (R00274, EC 1.11.1.9). Catalysed by glutathione peroxidase: ABD1_01600, gpo (ABD1_14680).
  Glutathione => Cys-Gly + L-Glutamate. Glutathione + H2O <=> Cys-Gly + L-Glutamate (R00494, EC 3.4.19.13). Catalysed by gamma-glutamyltranspeptidase / glutathione hydrolase: ggt (ABD1_08560).
  Cys-Gly => Glycine + L-Cysteine. Cys-Gly + H2O <=> L-Cysteine + Glycine (R00899, EC 3.4.11.1, 3.4.11.2, 3.4.13.-). Catalysed by leucyl aminopeptidase: pepA (ABD1_02130); aminopeptidase N: pepN (ABD1_20930); dipeptidase D: pepD (ABD1_22720).
  Glutathione + L-Amino acid => (5-L-Glutamyl)-L-amino acid + Cys-Gly. Glutathione + L-Amino acid <=> Cys-Gly + (5-L-Glutamyl)-L-amino acid (R01262, EC 2.3.2.2). Catalysed by gamma-glutamyltranspeptidase / glutathione hydrolase: ggt.
  RX + Glutathione => R-S-Glutathione. RX + Glutathione <=> Halide + R-S-Glutathione (R03522, EC 2.5.1.18). Catalysed by glutathione S-transferase: ABD1_01400, ABD1_03760, ABD1_12060, ABD1_12090, ABD1_14140, ABD1_14890, ABD1_20880, ABD1_33650.
  R-S-Glutathione => R-S-Cysteinylglycine + L-Glutamate. R-S-Glutathione + H2O <=> R-S-Cysteinylglycine + L-Glutamate (R03916, EC 2.3.2.2). Catalysed by gamma-glutamyltranspeptidase / glutathione hydrolase: ggt.
  R-S-Cysteinylglycine => S-Substituted L-cysteine + Glycine. R-S-Cysteinylglycine + H2O <=> S-Substituted L-cysteine + Glycine (R04951, EC 3.4.11.1, 3.4.11.2, 3.4.13.-). Catalysed by leucyl aminopeptidase: pepA; aminopeptidase N: pepN; dipeptidase D: pepD.
  NADP+ => NADPH. Isocitrate + NADP+ <=> 2-Oxoglutarate + CO2 + NADPH + H+ (R00267, EC 1.1.1.42). Catalysed by isocitrate dehydrogenase: icd (ABD1_24650), idh (ABD1_24670).

## Modules complete in this genome
  Glutathione biosynthesis, glutamate => glutathione (M00118)
